AGORA2 Staphylococcus epidermidis VCU120: Purine catabolism
Organism: Staphylococcus epidermidis VCU120
13 reactions and 15 genes.

- 5-amino-1-(5-phospho-D-ribosyl)imidazole-4-carboxylate + proton -> 5-amino-1-(5-phospho-D-ribosyl)imidazole + Carbon dioxide in the cytosol. 5aizc decarboxylase (EC 4.1.1.21), encoded by (SEVCU120_RS08325 and SEVCU120_RS08330) or SEVCU120_RS08330 or SEVCU120_RS08325. MetaNetX MNXR81638.
- 5-Hydroxyisourate + Water <-> 5-Hydroxy-2-oxo-4-ureido-2,5-dihydro-1H-imidazole-5-carboxylate + proton in the cytosol. 5-Hydroxyisourate amidohydrolase, encoded by EQW00_RS08235 [WP_001830129.1] or SEVCU120_RS08890.
- Adenosine + Water -> Adenine + D-ribose in the cytosol. adenosine hydrolase (EC 3.2.2.8), encoded by SEVCU120_RS08290. MetaNetX MNXR68287.
- 2-deoxyadenosine + hydrogenphosphate <-> 2-Deoxy-D-ribose 1-phosphate + Adenine in the cytosol. Purine-Nucleoside Phosphorylase (Deoxyadenosine) (EC 2.4.2.1), encoded by SEVCU120_RS02645 or deoD [WP_001829961.1]. Rhea 27745; KEGG R02557; MetaNetX MNXR103344.
- Deoxyguanosine + hydrogenphosphate <-> 2-Deoxy-D-ribose 1-phosphate + Guanine in the cytosol. Purine-Nucleoside Phosphorylase (Deoxyguanosine) (EC 2.4.2.1, 2.4.2.4), encoded by SEVCU120_RS02645 or deoD [WP_001829961.1]. Rhea 27741; KEGG R01969; MetaNetX MNXR103346.
- Deoxyinosine + hydrogenphosphate <-> 2-Deoxy-D-ribose 1-phosphate + Hypoxanthine in the cytosol. Purine-Nucleoside Phosphorylase (Deoxyinosine) (EC 2.4.2.1, 2.4.2.4), encoded by SEVCU120_RS02645 or deoD [WP_001829961.1]. Rhea 27753; KEGG R02748; MetaNetX MNXR103348.
- Inosine + hydrogenphosphate <-> Hypoxanthine + alpha-D-Ribose 1-phosphate in the cytosol. Purine-Nucleoside Phosphorylase (Inosine) (EC 2.4.2.1, 2.4.2.15), encoded by SEVCU120_RS02645 or deoD [WP_001829961.1]. Rhea 27649; KEGG R01863; MetaNetX MNXR103347.
- Nebularine + hydrogenphosphate <-> Purine + alpha-D-Ribose 1-phosphate in the cytosol. Purine nucleoside:orthophosphate ribosyltransferase, encoded by deoD [WP_001829961.1].
- Guanosine + hydrogenphosphate <-> Guanine + alpha-D-Ribose 1-phosphate in the cytosol. Purine-Nucleoside Phosphorylase (Guanosine) (EC 2.4.2.1, 2.4.2.15), encoded by SEVCU120_RS02645 or deoD [WP_001829961.1]. Rhea 13236; KEGG R02147; MetaNetX MNXR103345.
- hydrogenphosphate + Urate-3-ribonucleoside <-> alpha-D-Ribose 1-phosphate + Urate in the cytosol. Urate-3-ribonucleoside:orthophosphate D-ribosyltransferase, encoded by SEVCU120_RS02655 or WP_002487880.1.
- allantoate + Water <-> (-)-Ureidoglycolate + Urea in the cytosol. Allantoate amidinohydrolase (EC 3.5.3.4), encoded by hutG [WP_001831441.1]. MetaNetX MNXR665.
- 5-Phospho-alpha-D-ribose 1-diphosphate + Xanthine -> Diphosphate + Xanthosine 5-phosphate in the cytosol. xanthine phosphoribosyltransferase (EC 2.4.2.22, 2.4.2.8), encoded by 904337.3.2346.peg. KEGG R02142; MetaNetX MNXR105243.
- Diphosphate + Xanthosine 5-phosphate <-> 5-Phospho-alpha-D-ribose 1-diphosphate + Xanthine in the cytosol. Xanthine phosphoribosyltransferase, reversible (EC 2.4.2.22, 2.4.2.8), encoded by (hpt [WP_001832216.1] or SEVCU120_RS07905) or (xpt [WP_001829410.1] or SEVCU120_RS00280). MetaNetX MNXR70076.

Genes: SEVCU120_RS08325, SEVCU120_RS08330, EQW00_RS08235, SEVCU120_RS08890, SEVCU120_RS08290, hutG, deoD, SEVCU120_RS02645, SEVCU120_RS02655, WP_002487880.1, 904337.3.2346.peg, hpt, SEVCU120_RS07905, xpt, SEVCU120_RS00280